Results_151006_Aerobic_0.25_iMM904_NADcorrected_1127_FTHFLm_g (tlawrence3/Tasmanian-Devil): Purine and Pyrimidine Biosynthesis
Organism: Saccharomyces cerevisiae S288C
12 reactions and 11 genes.
The model file names no subsystems; reactions are grouped by the subsystem or pathway that their identifiers have in BiGG, VMH, KEGG or MetaCyc, so a group may be only a fragment of its pathway.

1. Adenylosuccinate lyase, EC 4.3.2.2
   S 2 5 Amino 1 5 phospho D ribosyl imidazole 4 carboxamidosuccinate <-> 5 Amino 1 5 Phospho D ribosyl imidazole 4 carboxamide + Fumarate  (cytosol)
   Genes: ADE13 [YLR359W]

2. Phosphoribosylaminoimidazolecarboxamide formyltransferase, EC 2.1.2.3
   10_Formyltetrahydrofolate + 5 Amino 1 5 Phospho D ribosyl imidazole 4 carboxamide <-> 5 Formamido 1 5 phospho D ribosyl imidazole 4 carboxamide + 5 6 7 8 Tetrahydrofolate  (cytosol)
   Genes: ADE16 [YLR028C] or ADE17 [YMR120C]

3. IMP cyclohydrolase, EC 2.1.2.3, 3.5.4.10
   H2O + IMP <-> 5 Formamido 1 5 phospho D ribosyl imidazole 4 carboxamide  (cytosol)
   Genes: ADE16 [YLR028C] or ADE17 [YMR120C]

4. Adenylsuccinate lyase, EC 4.3.2.2
   N6 1 2 Dicarboxyethyl AMP <-> AMP + Fumarate  (cytosol)
   Genes: ADE13 [YLR359W]

5. Adenylosuccinate synthase, EC 6.3.4.4
   L_Aspartate + GTP + IMP -> N6 1 2 Dicarboxyethyl AMP + GDP + 2 H + Phosphate  (cytosol)
   Genes: ADE12 [YNL220W]

6. CTP synthase (glutamine), EC 6.3.4.2
   ATP + L_Glutamine + H2O + UTP -> ADP + CTP + L_Glutamate + 2 H + Phosphate  (cytosol)
   Genes: URA7 [YBL039C] or URA8 [YJR103W]

7. Glutamine phosphoribosyldiphosphate amidotransferase, EC 2.4.2.14
   L_Glutamine + H2O + 5 Phospho alpha D ribose 1 diphosphate -> L_Glutamate + Diphosphate + 5 Phospho beta D ribosylamine  (cytosol)
   Genes: ADE4 [YMR300C]

8. Phosphoribosylglycinamide synthase, EC 6.3.4.13
   ATP + Glycine + 5 Phospho beta D ribosylamine <-> ADP + N1 5 Phospho D ribosyl glycinamide + H + Phosphate  (cytosol)
   Genes: ADE57 [YGL234W]

9. GMP synthase, EC 6.3.5.2
   ATP + L_Glutamine + H2O + Xanthosine 5 phosphate -> AMP + L_Glutamate + GMP + 2 H + Diphosphate  (cytosol)
   Genes: GUA1 [YMR217W]

10. Guanylate kinase  GMPdATP, EC 2.7.4.8
   dATP + GMP <-> dADP + GDP  (cytosol)
   Genes: GUK1 [YDR454C]

11. Phosphoribosylformylglycinamidine synthase, EC 6.3.5.3
   ATP + N2 Formyl N1 5 phospho D ribosyl glycinamide + L_Glutamine + H2O -> ADP + 2 Formamido N1 5 phospho D ribosyl acetamidine + L_Glutamate + H + Phosphate  (cytosol)
   Genes: ADE6 [YGR061C]

12. Phosphoribosylaminoimidazole synthase, EC 6.3.3.1
   ATP + 2 Formamido N1 5 phospho D ribosyl acetamidine -> ADP + 5 amino 1 5 phospho D ribosyl imidazole + 2 H + Phosphate  (cytosol)
   Genes: ADE57 [YGL234W]

Genes: ADE13, ADE12, ADE16, ADE17, URA7, URA8, GUK1, ADE4, GUA1, ADE57, ADE6